# De Novo Triacylglycerol Biosynthesis TG(20:0/i-17:0/a-21:0) (SMP0034230, PW035132)

Organism: Homo sapiens
Category: Metabolite Pathway / Metabolic

## Reactions and transport
1. NADH + Dihydroxyacetone phosphate + Hydrogen Ion => NAD + Glycerol 3-phosphate; catalysed by Glycerol-3-phosphate dehydrogenase [NAD(+)], cytoplasmic (GPD1)
2. Eicosanoyl-CoA + Glycerol 3-phosphate => Coenzyme A + LPA(20:0/0:0); catalysed by Glycerol-3-phosphate acyltransferase 1, mitochondrial (GPAM)
3. LPA(20:0/0:0) + Isoheptadecanoyl-CoA => Coenzyme A + PA(20:0/i-17:0); catalysed by 1-acyl-sn-glycerol-3-phosphate acyltransferase alpha (AGPAT1)
4. Water + PA(20:0/i-17:0) => DG(20:0/i-17:0/0:0) + Phosphate; catalysed by Phosphatidate phosphatase LPIN1 (LPIN1)
5. Anteisoheneicosanoyl-CoA + DG(20:0/i-17:0/0:0) => Coenzyme A + TG(20:0/i-17:0/a-21:0); catalysed by Diacylglycerol O-acyltransferase 1 (DGAT1)

## Linked pathways
Glycolysis via Dihydroxyacetone phosphate

## Proteins
Glycerol-3-phosphate acyltransferase 1, mitochondrial (GPAM, Q9HCL2); Glycerol-3-phosphate dehydrogenase [NAD(+)], cytoplasmic (GPD1, P21695); 1-acyl-sn-glycerol-3-phosphate acyltransferase alpha (AGPAT1, Q99943); Diacylglycerol O-acyltransferase 1 (DGAT1, O75907); Phosphatidate phosphatase LPIN1 (LPIN1, Q14693)

## Metabolites
Anteisoheneicosanoyl-CoA; Coenzyme A; DG(20:0/i-17:0/0:0); Dihydroxyacetone phosphate; Eicosanoyl-CoA; Glycerol 3-phosphate; Hydrogen Ion; Isoheptadecanoyl-CoA; LPA(20:0/0:0); NAD; NADH; PA(20:0/i-17:0); Phosphate; TG(20:0/i-17:0/a-21:0); Water

## Description
A triglyceride (TG, triacylglycerol, TAG, or triacylglyceride) is an ester derived from glycerol and three fatty acids. Triglycerides are the main constituents of body fat in humans and other animals, as well as vegetable fat. They are also present in the blood to enable the bidirectional transference of adipose fat and blood glucose from the liver, and are a major component of human skin oils. (Wikipedia) De novo biosynthesis of triglycerides is also known as the phosphatidic acid pathway, and it is mainly associated with the liver and adipose tissue. All membrane-localized enzymes are coloured dark green in the image. First, dihydroxyacetone phosphate (or glycerone phosphate) from glycolysis is used by the cytosolic enzyme glycerol-3-phosphate dehydrogenase [NAD(+)] to synthesize sn-glycerol 3-phosphate. Second, the mitochondrial outer membrane enzyme glycerol-3-phosphate acyltransferase esterifies an acyl-group to the sn-1 position of sn-glycerol 3-phosphate to form 1-acyl-sn-glycerol 3-phosphate (lysophosphatidic acid or LPA). The next three steps are localized to the endoplasmic reticulum membrane. The enzyme 1-acyl-sn-glycerol-3-phosphate acyltransferase converts LPA into phosphatidic acid (1,2-diacyl-sn-glycerol 3-phosphate) by esterifying an acyl-group to the sn-2 position of the glycerol backbone. Next, magnesium-dependent phosphatidate phosphatase catalyzes the conversion of phosphatidic acid into diacylglycerol. Last, the enzyme diacylglycerol O-acyltransferase synthesizes triacylglycerol from diacylglycerol and a fatty acyl-CoA.

## References
PMID 18238778, PMID 21873652, PMID 16214399, PMID 8944226, PMID 24549054, PMID 7772607, PMID 14702039, PMID 17974005